# Pyrimidine metabolism - Listeria monocytogenes ATCC 19117 (serotype 4d)
KEGG pathway lmoa00240
Organism: Listeria monocytogenes ATCC 19117 (serotype 4d) (Prokaryotes > Bacteria > Bacilli > Listeria)
Genes are placed on KEGG's reference pathway by orthology. The organism may not use every step.
Class: Metabolism > Nucleotide metabolism

Pyrimidine deoxyribonucleotide biosynthesis, UDP => dTTP (module M00938, complete in this genome):
1) UDP => dUDP. dUDP + Thioredoxin disulfide + H2O <=> Thioredoxin + UDP (R02018, EC 1.17.4.1). Catalysed by ribonucleoside-diphosphate reductase alpha chain: nrdA (LMOATCC19117_2179); ribonucleoside-diphosphate reductase beta chain: nrdB (LMOATCC19117_2178).
2) dUDP <=> dUTP. ATP + dUDP <=> ADP + dUTP (R02331, EC 2.7.4.6). Catalysed by nucleoside-diphosphate kinase: ndk (LMOATCC19117_1947).
3) dUTP => dUMP. dUTP + H2O <=> dUMP + Diphosphate (R02100, EC 3.6.1.23). Catalysed by dUTP diphosphatase: LMOATCC19117_1706.
4) dUMP => dTMP. dUMP + 5,10-Methylenetetrahydrofolate <=> Dihydrofolate + dTMP (R02101, EC 2.1.1.45). Catalysed by thymidylate synthase: thyA (LMOATCC19117_1893).
5) dTMP => dTDP. ATP + dTMP <=> ADP + dTDP (R02094, EC 2.7.4.9). Catalysed by dTMP kinase: tmk (LMOATCC19117_2702).
6) dTDP <=> dTTP. ATP + dTDP <=> ADP + dTTP (R02093, EC 2.7.4.6). Catalysed by nucleoside-diphosphate kinase: ndk.

Pyrimidine ribonucleotide biosynthesis, UMP => UDP/UTP,CDP/CTP (module M00052, complete in this genome):
1) UMP <=> UDP. ATP + UMP <=> ADP + UDP (R00158, EC 2.7.4.22). Catalysed by uridylate kinase: pyrH (LMOATCC19117_1320).
2) UDP <=> UTP. ATP + UDP <=> ADP + UTP (R00156, EC 2.7.4.6). Catalysed by nucleoside-diphosphate kinase: ndk.
3) UTP => CTP. ATP + UTP + Ammonia <=> ADP + Orthophosphate + CTP (R00571, EC 6.3.4.2). Catalysed by CTP synthase: pyrG (LMOATCC19117_2568). Alternatively: ATP + UTP + L-Glutamine + H2O <=> ADP + Orthophosphate + CTP + L-Glutamate (R00573, EC 6.3.4.2). Catalysed by CTP synthase: pyrG.
4) CTP <=> CDP. ATP + CDP <=> ADP + CTP (R00570, EC 2.7.4.6). Catalysed by nucleoside-diphosphate kinase: ndk.

Deoxyribonucleotide biosynthesis, ADP/GDP/CDP/UDP => dATP/dGTP/dCTP/dUTP (module M00053, complete in this genome):
1) ADP => dADP. dADP + Thioredoxin disulfide + H2O <=> Thioredoxin + ADP (R02017, EC 1.17.4.1). Catalysed by ribonucleoside-diphosphate reductase alpha chain: nrdA; ribonucleoside-diphosphate reductase beta chain: nrdB.
2) dADP => dATP. ATP + dADP <=> ADP + dATP (R01137, EC 2.7.4.6). Catalysed by nucleoside-diphosphate kinase: ndk.
3) New starting compound: GDP => dGDP. dGDP + Thioredoxin disulfide + H2O <=> GDP + Thioredoxin (R02019, EC 1.17.4.1). Catalysed by ribonucleoside-diphosphate reductase alpha chain: nrdA; ribonucleoside-diphosphate reductase beta chain: nrdB.
4) dGDP => dGTP. ATP + dGDP <=> ADP + dGTP (R01857, EC 2.7.4.6). Catalysed by nucleoside-diphosphate kinase: ndk.
5) New starting compound: CDP => dCDP. dCDP + Thioredoxin disulfide + H2O <=> Thioredoxin + CDP (R02024, EC 1.17.4.1). Catalysed by ribonucleoside-diphosphate reductase alpha chain: nrdA; ribonucleoside-diphosphate reductase beta chain: nrdB.
6) dCDP <=> dCTP. ATP + dCDP <=> ADP + dCTP (R02326, EC 2.7.4.6). Catalysed by nucleoside-diphosphate kinase: ndk.
7) New starting compound: UDP => dUDP. Reaction R02018 (nrdA, nrdB), as in step 1 of module M00938.
8) dUDP <=> dUTP. Reaction R02331 (ndk), as in step 2 of module M00938.

De novo pyrimidine biosynthesis, glutamine (+ PRPP) => UMP (module M00051, partly present):
1) L-Glutamine => Carbamoyl phosphate. 2 ATP + L-Glutamine + HCO3- + H2O <=> 2 ADP + Orthophosphate + L-Glutamate + Carbamoyl phosphate (R00575, EC 6.3.5.5). Catalysed by carbamoyl-phosphate synthase large subunit: carB (LMOATCC19117_1852); carbamoyl-phosphate synthase small subunit: carA (LMOATCC19117_1853).
2) Carbamoyl phosphate => N-Carbamoyl-L-aspartate. Carbamoyl phosphate + L-Aspartate <=> Orthophosphate + N-Carbamoyl-L-aspartate (R01397, EC 2.1.3.2). Catalysed by aspartate carbamoyltransferase catalytic subunit: pyrB (LMOATCC19117_1855).
3) N-Carbamoyl-L-aspartate <=> (S)-Dihydroorotate. (S)-Dihydroorotate + H2O <=> N-Carbamoyl-L-aspartate (R01993, EC 3.5.2.3). Catalysed by dihydroorotase: pyrC (LMOATCC19117_1854).
4) (S)-Dihydroorotate <=> Orotate. (S)-Dihydroorotate + NAD+ <=> Orotate + H+ + NADH (R01869, EC 1.3.1.14). Catalysed by dihydroorotate dehydrogenase electron transfer subunit: pyrDII (LMOATCC19117_1851); dihydroorotate dehydrogenase (NAD+) catalytic subunit: pyrD (LMOATCC19117_1850).
5) Orotate + 5-Phospho-alpha-D-ribose 1-diphosphate <=> Orotidine 5'-phosphate. Orotidine 5'-phosphate + Diphosphate <=> Orotate + 5-Phospho-alpha-D-ribose 1-diphosphate (R01870, EC 2.4.2.10). Catalysed by orotate phosphoribosyltransferase: pyrE (LMOATCC19117_1848).
6) Orotidine 5'-phosphate => UMP. Orotidine 5'-phosphate <=> UMP + CO2 (R00965, EC 4.1.1.23). Catalysed by orotidine-5'-phosphate decarboxylase: pyrF (LMOATCC19117_1849).

Further reactions:
3-Ureidopropionate => beta-Alanine. 3-Ureidopropionate + H2O <=> beta-Alanine + CO2 + Ammonia (R00905, EC 3.5.1.6). Catalysed by beta-ureidopropionase / N-carbamoyl-L-amino-acid hydrolase: argE (LMOATCC19117_0567).
(R)-3-Ureidoisobutyrate => (R)-3-Amino-2-methylpropanoate. (R)-3-Ureidoisobutyrate + H2O <=> (R)-3-Amino-2-methylpropanoate + CO2 + Ammonia (R04666, EC 3.5.1.6). Catalysed by beta-ureidopropionase / N-carbamoyl-L-amino-acid hydrolase: argE.
Uracil => UMP. UMP + Diphosphate <=> Uracil + 5-Phospho-alpha-D-ribose 1-diphosphate (R00966, EC 2.4.2.9). Catalysed by uracil phosphoribosyltransferase: upp (LMOATCC19117_2548); pyrimidine operon attenuation protein / uracil phosphoribosyltransferase: pyrR (LMOATCC19117_1857).
Uridine => UMP. ATP + Uridine <=> ADP + UMP (R00964, EC 2.7.1.48). Catalysed by uridine kinase: udk (LMOATCC19117_1506).
Uracil <=> Pseudouridine 5'-phosphate. Uracil + D-Ribose 5-phosphate <=> Pseudouridine 5'-phosphate + H2O (R01055, EC 4.2.1.70). Catalysed by pseudouridylate synthase: LMOATCC19117_2339.
Uridine => UMP. UTP + Uridine <=> UDP + UMP (R00967). Catalysed by uridine kinase: udk.
Uridine => UMP. GTP + Uridine <=> GDP + UMP (R00968, EC 2.7.1.48). Catalysed by uridine kinase: udk.
Uridine => UMP. ITP + Uridine <=> IDP + UMP (R00970). Catalysed by uridine kinase: udk.
Uridine <=> Uracil. Uridine + Orthophosphate <=> Uracil + alpha-D-Ribose 1-phosphate (R01876, EC 2.4.2.2). Catalysed by pyrimidine-nucleoside phosphorylase: pyn (LMOATCC19117_2005).
Uridine => UMP. dGTP + Uridine <=> dGDP + UMP (R01880). Catalysed by uridine kinase: udk.
Uridine => UMP. dTTP + Uridine <=> dTDP + UMP (R02097). Catalysed by uridine kinase: udk.
Uridine => UMP. dCTP + Uridine <=> dCDP + UMP (R02327). Catalysed by uridine kinase: udk.
Uridine => UMP. dUTP + Uridine <=> dUDP + UMP (R02332). Catalysed by uridine kinase: udk.
dUMP => dUDP. ATP + dUMP <=> ADP + dUDP (R02098, EC 2.7.4.9). Catalysed by dTMP kinase: tmk.
Deoxyuridine => dUMP. ATP + Deoxyuridine <=> ADP + dUMP (R02099, EC 2.7.1.21). Catalysed by thymidine kinase: tdk (LMOATCC19117_2554).
Deoxyuridine <=> Uracil. Deoxyuridine + Orthophosphate <=> Uracil + 2-Deoxy-D-ribose 1-phosphate (R02484, EC 2.4.2.2). Catalysed by pyrimidine-nucleoside phosphorylase: pyn.
Thymidine => dTMP. ATP + Thymidine <=> ADP + dTMP (R01567, EC 2.7.1.21). Catalysed by thymidine kinase: tdk.
Thymidine <=> Thymine + 2-Deoxy-D-ribose 1-phosphate. Thymidine + Orthophosphate <=> Thymine + 2-Deoxy-D-ribose 1-phosphate (R01570, EC 2.4.2.2). Catalysed by pyrimidine-nucleoside phosphorylase: pyn.
UTP => dUTP. UTP + Formate <=> dUTP + CO2 + H2O (R11635, EC 1.1.98.6). Catalysed by ribonucleoside-triphosphate reductase (formate): nrdD (LMOATCC19117_0296).
Cytosine <=> Cytidine. Cytidine + Orthophosphate <=> Cytosine + alpha-D-Ribose 1-phosphate (R02296, EC 2.4.2.2). Catalysed by pyrimidine-nucleoside phosphorylase: pyn.
Cytidine => CMP. ATP + Cytidine <=> ADP + CMP (R00513, EC 2.7.1.48). Catalysed by uridine kinase: udk.
Cytidine => CMP. UTP + Cytidine <=> UDP + CMP (R00516). Catalysed by uridine kinase: udk.
CMP <=> CDP. ATP + CMP <=> ADP + CDP (R00512, EC 2.7.4.25). Catalysed by CMP/dCMP kinase: cmk (LMOATCC19117_1957).
dCMP => dUMP. dCMP + H2O <=> dUMP + Ammonia (R01663, EC 3.5.4.12). Catalysed by dCMP deaminase: comEB (LMOATCC19117_1492).
dCMP <=> dCDP. ATP + dCMP <=> ADP + dCDP (R01665, EC 2.7.4.25). Catalysed by CMP/dCMP kinase: cmk.
2'-Deoxy-5-hydroxymethylcytidine-5'-diphosphate => 2'-Deoxy-5-hydroxymethylcytidine-5'-triphosphate. 2'-Deoxy-5-hydroxymethylcytidine-5'-diphosphate + ATP <=> 2'-Deoxy-5-hydroxymethylcytidine-5'-triphosphate + ADP (R00139, EC 2.7.4.6). Catalysed by nucleoside-diphosphate kinase: ndk.
Deoxycytidine => Deoxyuridine. Deoxycytidine + H2O <=> Deoxyuridine + Ammonia (R02485, EC 3.5.4.5). Catalysed by cytidine deaminase: cdd (LMOATCC19117_1472).
Cytidine => CMP. GTP + Cytidine <=> GDP + CMP (R00517, EC 2.7.1.48). Catalysed by uridine kinase: udk.
Cytidine => CMP. dATP + Cytidine <=> dADP + CMP (R01548). Catalysed by uridine kinase: udk.
Cytidine => Uridine. Cytidine + H2O <=> Uridine + Ammonia (R01878, EC 3.5.4.5). Catalysed by cytidine deaminase: cdd.
Cytidine => CMP. dGTP + Cytidine <=> dGDP + CMP (R02091). Catalysed by uridine kinase: udk.
Cytidine => CMP. dCTP + Cytidine <=> dCDP + CMP (R02371). Catalysed by uridine kinase: udk.
Cytidine => CMP. dUTP + Cytidine <=> dUDP + CMP (R02372). Catalysed by uridine kinase: udk.
CTP => dCTP. CTP + Formate <=> dCTP + CO2 + H2O (R11636, EC 1.1.98.6). Catalysed by ribonucleoside-triphosphate reductase (formate): nrdD.
2',3'-Cyclic UMP => 3'-UMP. 2',3'-Cyclic UMP + H2O <=> 3'-UMP (R03538, EC 3.1.4.16). Catalysed by 2',3'-cyclic-nucleotide 2'-phosphodiesterase: LMOATCC19117_1410.
2',3'-Cyclic CMP => 3'-CMP. 2',3'-Cyclic CMP + H2O <=> 3'-CMP (R03929, EC 3.1.4.16). Catalysed by 2',3'-cyclic-nucleotide 2'-phosphodiesterase: LMOATCC19117_1410.

Compounds on the reference map, across all species:
UDP; DNA; RNA; CMP; CTP; L-Glutamine; UTP; Urea; beta-Alanine; UMP; Uracil; CDP; 5-Phospho-alpha-D-ribose 1-diphosphate; Carbamoyl phosphate; Thymine; Thymidine; 3-Oxopropanoate; dCMP; Orotate; Uridine; (S)-Dihydroorotate; dTDP; dTMP; dUMP; Cytosine; Malonate; 5,6-Dihydrouracil; N-Carbamoyl-L-aspartate; dCTP; dTTP; dUTP; Cytidine; Deoxyuridine; 2-Deoxy-D-ribose 1-phosphate; dCDP; Barbiturate; Deoxycytidine; 3',5'-Cyclic CMP; 3-Hydroxypropanoate; Orotidine 5'-phosphate; Pseudouridine 5'-phosphate; (R)-3-Amino-2-methylpropanoate; dUDP; 3'-UMP; Carbamate; Pseudouridine; Methylmalonate; 2',3'-Cyclic CMP; 2',3'-Cyclic UMP; 5-Methylcytosine; 3-Ureidopropionate; 5-Hydroxymethyldeoxycytidylate; 5-Methylbarbiturate; 3'-CMP; P1,P4-Bis(5'-uridyl) tetraphosphate; 2'-Deoxy-5-hydroxymethylcytidine-5'-diphosphate; 2'-Deoxy-5-hydroxymethylcytidine-5'-triphosphate; 3-Oxo-3-ureidopropanoate; (Z)-3-Ureidoacrylate peracid; (Z)-3-Peroxyaminoacrylate; Aminoacrylate; Ureidoacrylate; 3-Oxo-3-ureidoisobutyrate; (R)-5,6-Dihydrothymine; (R)-3-Ureidoisobutyrate; 3',5'-Cyclic UMP

Modules complete in this genome:
Pyrimidine ribonucleotide biosynthesis, UMP => UDP/UTP,CDP/CTP (M00052)
Deoxyribonucleotide biosynthesis, ADP/GDP/CDP/UDP => dATP/dGTP/dCTP/dUTP (M00053)
Pyrimidine deoxyribonucleotide biosynthesis, UDP => dTTP (M00938)

Related pathways:
Pentose phosphate pathway; Arginine biosynthesis; Alanine, aspartate and glutamate metabolism; Valine, leucine and isoleucine degradation; beta-Alanine metabolism
